Metabolic pathways - Corynebacterium glutamicum AR1 (part 6 of 6)
KEGG pathway cgq01100
Organism: Corynebacterium glutamicum AR1 (Prokaryotes > Bacteria > Actinomycetota > Corynebacterium)
Genes are placed on KEGG's reference pathway by orthology. The organism may not use every step.
Only part of this genome's gene assignments is listed here.

[Further reactions]
  7,8-Diaminononanoate <=> 8-Amino-7-(carboxyamino)nonanoate. 7,8-Diaminononanoate + CO2 <=> 8-Amino-7-(carboxyamino)nonanoate (R12933, EC 6.3.3.3). Catalysed by dethiobiotin synthetase: CGLAR1_12420.
  Biotin <=> Biotinyl-5'-AMP. ATP + Biotin <=> Diphosphate + Biotinyl-5'-AMP (R01074, EC 6.3.4.15). Catalysed by BirA family transcriptional regulator, biotin operon repressor / biotin---[acetyl-CoA-carboxylase] ligase: CGLAR1_03995.
  Biotinyl-5'-AMP <=> Holo-[carboxylase]. Biotinyl-5'-AMP + Apo-[carboxylase] <=> AMP + Holo-[carboxylase] (R05145, EC 6.3.4.15). Catalysed by BirA family transcriptional regulator, biotin operon repressor / biotin---[acetyl-CoA-carboxylase] ligase: CGLAR1_03995.
  Urea <=> HCO3-. Urea + 2 H2O <=> HCO3- + 2 Ammonia (R13420, EC 3.5.1.5). Catalysed by urease subunit alpha: ureC (CGLAR1_00735); urease subunit beta: ureB (CGLAR1_00730); urease subunit gamma: CGLAR1_00725.
  HCO3- <=> CO2. HCO3- + H+ <=> CO2 + H2O (R10092, EC 4.2.1.1). Catalysed by carbonic anhydrase: CGLAR1_12815.
  ADP-glucose <=> alpha-Maltose 1-phosphate. ADP-glucose + D-Glucose 1-phosphate <=> ADP + alpha-Maltose 1-phosphate (R11530, EC 2.4.1.342). Catalysed by alpha-maltose-1-phosphate synthase: CGLAR1_05950.
  alpha-Maltose 1-phosphate <=> Amylose. alpha-Maltose 1-phosphate + Amylose(n) <=> Orthophosphate + Amylose(n+2) (R09994, EC 2.4.99.16). Catalysed by starch synthase (maltosyl-transferring): CGLAR1_06490.
  Starch <=> Dextrin. Starch <=> Dextrin + Maltose (R02112, EC 3.2.1.1). Catalysed by maltose alpha-D-glucosyltransferase / alpha-amylase: CGLAR1_10865.
  Maltodextrin <=> Maltose. Maltodextrin + H2O <=> Maltose (R11262, EC 3.2.1.1). Catalysed by maltose alpha-D-glucosyltransferase / alpha-amylase: CGLAR1_10865.
  Maltose <=> alpha,alpha-Trehalose (R01557, EC 5.4.99.16). Catalysed by maltose alpha-D-glucosyltransferase / alpha-amylase: CGLAR1_10865.
  Maltose <=> D-Glucose. Amylose + n D-Glucose <=> n Maltose (R05196, EC 2.4.1.25). Catalysed by 4-alpha-glucanotransferase: CGLAR1_10835.
  4a-Hydroxytetrahydrobiopterin <=> Dihydrobiopterin. 4a-Hydroxytetrahydrobiopterin <=> Dihydrobiopterin + H2O (R04734, EC 4.2.1.96). Catalysed by 4a-hydroxytetrahydrobiopterin dehydratase: CGLAR1_02730.
  Tetrahydrobiopterin <=> 7,8-Dihydrobiopterin. Tetrahydrobiopterin + NADP+ <=> 7,8-Dihydrobiopterin + NADPH + H+ (R11765, EC 1.5.1.3). Catalysed by dihydrofolate reductase: CGLAR1_04635.
  Galactosylceramide <=> GM4. Galactosylceramide + N-Acetylneuraminate <=> GM4 + H2O (R04018, EC 3.2.1.18). Catalysed by sialidase-1: CGLAR1_08165.
  Reduced FMN <=> FMN. Reduced FMN + NADP+ <=> FMN + NADPH + H+ (R05706, EC 1.5.1.38). Catalysed by FMN reductase: CGLAR1_08585.
  Trimethylamine <=> Trimethylamine N-oxide. Trimethylamine + NADPH + H+ + Oxygen <=> Trimethylamine N-oxide + NADP+ + H2O (R05623, EC 1.14.13.148). Catalysed by trimethylamine monooxygenase: CGLAR1_06070.
  Molybdoenzyme molybdenum cofactor <=> Guanylyl molybdenum cofactor. Molybdoenzyme molybdenum cofactor + GTP <=> Guanylyl molybdenum cofactor + Diphosphate (R11581, EC 2.7.7.77). Catalysed by molybdenum cofactor guanylyltransferase: CGLAR1_06350.
  5-Oxoproline <=> L-Glutamate. ATP + 5-Oxoproline + 2 H2O <=> ADP + Orthophosphate + L-Glutamate (R00251, EC 3.5.2.9). Catalysed by 5-oxoprolinase (ATP-hydrolysing) subunit A: CGLAR1_05395.
  Propanoate <=> Propanoyl phosphate. ATP + Propanoate <=> ADP + Propanoyl phosphate (R01353, EC 2.7.2.1). Catalysed by acetate kinase: CGLAR1_13225.
  D-Tagatose 6-phosphate <=> D-Tagatose 1,6-bisphosphate. D-Tagatose 6-phosphate + ATP <=> D-Tagatose 1,6-bisphosphate + ADP (R03236, EC 2.7.1.11). Catalysed by ATP-dependent phosphofructokinase / diphosphate-dependent phosphofructokinase: CGLAR1_06615.
  myo-Inositol 4-phosphate <=> myo-Inositol. myo-Inositol 4-phosphate + H2O <=> myo-Inositol + Orthophosphate (R01186, EC 3.1.3.25). Catalysed by myo-inositol-1(or 4)-monophosphatase: CGLAR1_08835, CGLAR1_09735.
  4-Aminobutyraldehyde <=> 4-Aminobutanoate. 4-Aminobutyraldehyde + NADP+ + H2O <=> 4-Aminobutanoate + NADPH + H+ (R01986, EC 1.2.1.3). Catalysed by aldehyde dehydrogenase (NAD+): CGLAR1_03210, CGLAR1_12810.
  4-Aminobutyraldehyde <=> 4-Aminobutanoate. 4-Aminobutyraldehyde + NAD+ + H2O <=> 4-Aminobutanoate + NADH + H+ (R02549, EC 1.2.1.3). Catalysed by aldehyde dehydrogenase (NAD+): CGLAR1_03210, CGLAR1_12810.
  3,4-Dihydroxymandelaldehyde <=> 3,4-Dihydroxyphenylethyleneglycol. 3,4-Dihydroxyphenylethyleneglycol + NAD+ <=> 3,4-Dihydroxymandelaldehyde + NADH + H+ (R04880, EC 1.1.1.1). Catalysed by alcohol dehydrogenase, propanol-preferring: CGLAR1_13450.
  Creatinine <=> Creatine. Creatinine + H2O <=> Creatine (R01884, EC 3.5.2.10). Catalysed by creatinine amidohydrolase: CGLAR1_02030.
  Creatinine <=> N-Methylhydantoin. Creatinine + H2O <=> N-Methylhydantoin + Ammonia (R02922, EC 3.5.4.21). Catalysed by cytosine/creatinine deaminase: CGLAR1_00680.
  L-Glutamate 5-semialdehyde <=> L-Glutamate. L-Glutamate 5-semialdehyde + NAD+ + H2O <=> L-Glutamate + NADH + H+ (R00245, EC 1.2.1.88). Catalysed by RHH-type transcriptional regulator, proline utilization regulon repressor / proline dehydrogenase / delta 1-pyrroline-5-carboxylate dehydrogenase: CGLAR1_00790.
  3'-Phosphoadenylyl sulfate <=> Adenylyl sulfate. 3'-Phosphoadenylyl sulfate + H2O <=> Adenylyl sulfate + Orthophosphate (R00508, EC 3.1.3.7). Catalysed by 3'(2'), 5'-bisphosphate nucleotidase: CGLAR1_04645; bifunctional oligoribonuclease and PAP phosphatase NrnA: CGLAR1_09205.
  UDP-L-arabinose <=> UDP-L-arabinofuranose (R09009, EC 5.4.99.9). Catalysed by UDP-galactopyranose mutase: CGLAR1_13885.
  Raffinose <=> Melibiose. Raffinose + H2O <=> Melibiose + D-Fructose (R02410, EC 3.2.1.26). Catalysed by beta-fructofuranosidase: CGLAR1_05945, CGLAR1_12690.
  Stachyose <=> D-Gal alpha 1->6D-Gal alpha 1->6D-Glucose. Stachyose + H2O <=> D-Gal alpha 1->6D-Gal alpha 1->6D-Glucose + D-Fructose (R03635, EC 3.2.1.26). Catalysed by beta-fructofuranosidase: CGLAR1_05945, CGLAR1_12690.
  sn-Glycerol 3-phosphate <=> Glycerol. sn-Glycerol 3-phosphate + H2O <=> Glycerol + Orthophosphate (R00841, EC 3.1.3.21). Catalysed by glycerol-1-phosphatase: CGLAR1_07450.
  sn-Glycerol 3-phosphate <=> Glycerone phosphate. sn-Glycerol 3-phosphate + NAD+ <=> Glycerone phosphate + NADH + H+ (R00842, EC 1.1.1.94). Catalysed by glycerol-3-phosphate dehydrogenase (NAD(P)+): CGLAR1_06975.
  sn-Glycerol 3-phosphate <=> Glycerone phosphate. sn-Glycerol 3-phosphate + NADP+ <=> Glycerone phosphate + NADPH + H+ (R00844, EC 1.1.1.94). Catalysed by glycerol-3-phosphate dehydrogenase (NAD(P)+): CGLAR1_06975.
  sn-Glycerol 3-phosphate <=> Glycerone phosphate. sn-Glycerol 3-phosphate + FAD <=> Glycerone phosphate + FADH2 (R00848, EC 1.1.5.3). Catalysed by glycerol-3-phosphate dehydrogenase: CGLAR1_08595.
  N-Acetyl-D-glucosamine 6-phosphate <=> D-Glucosamine 6-phosphate. N-Acetyl-D-glucosamine 6-phosphate + H2O <=> D-Glucosamine 6-phosphate + Acetate (R02059, EC 3.5.1.25). Catalysed by N-acetylglucosamine-6-phosphate deacetylase: CGLAR1_12700.
  N-Acetyl-D-glucosamine 6-phosphate <=> N-Acetyl-D-mannosamine 6-phosphate (R02087, EC 5.1.3.9). Catalysed by N-acylglucosamine-6-phosphate 2-epimerase: CGLAR1_12715.
  CDP-diacylglycerol <=> Phosphatidylglycerophosphate. CDP-diacylglycerol + sn-Glycerol 3-phosphate <=> CMP + Phosphatidylglycerophosphate (R01801, EC 2.7.8.5). Catalysed by CDP-diacylglycerol---glycerol-3-phosphate 3-phosphatidyltransferase: CGLAR1_09115.
  D-Glucose 6-phosphate <=> D-Glucose. ATP + D-Glucose <=> ADP + D-Glucose 6-phosphate (R00299, EC 2.7.1.2). Catalysed by glucokinase: CGLAR1_10235, CGLAR1_12710.
  D-Glucose 6-phosphate <=> D-Fructose 6-phosphate (R00771, EC 5.3.1.9). Catalysed by glucose-6-phosphate isomerase: CGLAR1_04680.
  D-Glucose 6-phosphate <=> 1D-myo-Inositol 3-phosphate (R07324, EC 5.5.1.4). Catalysed by myo-inositol-1-phosphate synthase: CGLAR1_14365.
  Glutathione <=> Cys-Gly. Glutathione + H2O <=> Cys-Gly + L-Glutamate (R00494, EC 3.4.19.13). Catalysed by gamma-glutamyltranspeptidase / glutathione hydrolase: CGLAR1_05190.
  Cys-Gly <=> Glycine + L-Cysteine. Cys-Gly + H2O <=> L-Cysteine + Glycine (R00899, EC 3.4.11.1, 3.4.11.2). Catalysed by leucyl aminopeptidase: CGLAR1_10330; aminopeptidase N: CGLAR1_11475.
  Glutathione <=> (5-L-Glutamyl)-L-amino acid. Glutathione + L-Amino acid <=> Cys-Gly + (5-L-Glutamyl)-L-amino acid (R01262, EC 2.3.2.2). Catalysed by gamma-glutamyltranspeptidase / glutathione hydrolase: CGLAR1_05190.
  R-S-Glutathione <=> R-S-Cysteinylglycine. R-S-Glutathione + H2O <=> R-S-Cysteinylglycine + L-Glutamate (R03916, EC 2.3.2.2). Catalysed by gamma-glutamyltranspeptidase / glutathione hydrolase: CGLAR1_05190.
  R-S-Cysteinylglycine <=> S-Substituted L-cysteine. R-S-Cysteinylglycine + H2O <=> S-Substituted L-cysteine + Glycine (R04951, EC 3.4.11.1, 3.4.11.2). Catalysed by leucyl aminopeptidase: CGLAR1_10330; aminopeptidase N: CGLAR1_11475.
  Glutathione disulfide <=> Glutathione. Hydrogen peroxide + 2 Glutathione <=> Glutathione disulfide + 2 H2O (R00274, EC 1.11.1.9). Catalysed by glutathione peroxidase: CGLAR1_12330.
  Nitroalkane <=> Nitrite. Ethylnitronate + Oxygen + Reduced FMN <=> Acetaldehyde + Nitrite + FMN + H2O (R00025, EC 1.13.12.16). Catalysed by nitronate monooxygenase: CGLAR1_05095.
  L-Asparagine <=> L-Aspartate. L-Asparagine + H2O <=> L-Aspartate + Ammonia (R00485, EC 3.5.1.1). Catalysed by L-asparaginase: CGLAR1_10015.
  L-Asparagine <=> L-Aspartate. ATP + L-Aspartate + L-Glutamine + H2O <=> AMP + Diphosphate + L-Asparagine + L-Glutamate (R00578, EC 6.3.5.4). Catalysed by asparagine synthase (glutamine-hydrolysing): CGLAR1_10290.
  ITP <=> IMP. ITP + H2O <=> IMP + Diphosphate (R00720, EC 3.6.1.66). Catalysed by XTP/dITP diphosphohydrolase: CGLAR1_11895.
  ITP <=> IDP. ATP + IDP <=> ADP + ITP (R00722, EC 2.7.4.6). Catalysed by nucleoside-diphosphate kinase: CGLAR1_11195.
  Ethanol <=> Acetaldehyde. Ethanol + NADP+ <=> Acetaldehyde + NADPH + H+ (R00746, EC 1.1.1.2). Catalysed by alcohol dehydrogenase (NADP+): CGLAR1_02025.
  Ethanol <=> Acetaldehyde. Ethanol + NAD+ <=> Acetaldehyde + NADH + H+ (R00754, EC 1.1.1.1). Catalysed by alcohol dehydrogenase, propanol-preferring: CGLAR1_13450.
  Mannitol <=> D-Fructose. Mannitol + NAD+ <=> D-Fructose + NADH + H+ (R00868, EC 1.1.1.67). Catalysed by mannitol 2-dehydrogenase: CGLAR1_00850.
  Dolichyl phosphate D-mannose <=> GDP-mannose + Dolichyl phosphate. GDP-mannose + Dolichyl phosphate <=> GDP + Dolichyl phosphate D-mannose (R01009, EC 2.4.1.83). Catalysed by dolichol-phosphate mannosyltransferase: CGLAR1_07795, CGLAR1_11670.
  D-Ribose <=> D-Ribose 5-phosphate. ATP + D-Ribose <=> ADP + D-Ribose 5-phosphate (R01051, EC 2.7.1.15). Catalysed by ribokinase: CGLAR1_07220, CGLAR1_10975.
  O-Acetyl-L-homoserine <=> L-Homocysteine. O-Acetyl-L-homoserine + Hydrogen sulfide <=> L-Homocysteine + Acetate (R01287, EC 2.5.1.49). Catalysed by O-acetylhomoserine (thiol)-lyase: CGLAR1_03720.
  5-Methylcytosine <=> Thymine. 5-Methylcytosine + H2O <=> Thymine + Ammonia (R01411, EC 3.5.4.1). Catalysed by cytosine/creatinine deaminase: CGLAR1_00680.
  Cob(I)alamin <=> Cobamide coenzyme. ATP + Cob(I)alamin <=> Triphosphate + Cobamide coenzyme (R01492, EC 2.5.1.17). Catalysed by cob(I)alamin adenosyltransferase: CGLAR1_12150.
  Deoxycytidine <=> dCMP. dCMP + H2O <=> Deoxycytidine + Orthophosphate (R01664, EC 3.1.3.5). Catalysed by 5'-nucleotidase: CGLAR1_00125, CGLAR1_02020; 5'-nucleotidase: CGLAR1_10595.
  (R)-S-Lactoylglutathione <=> (R)-Lactate. (R)-S-Lactoylglutathione + H2O <=> Glutathione + (R)-Lactate (R01736, EC 3.1.2.6). Catalysed by hydroxyacylglutathione hydrolase: CGLAR1_00545, CGLAR1_06890, CGLAR1_08605.
  O-Acetyl-L-homoserine <=> L-Homoserine. Acetyl-CoA + L-Homoserine <=> CoA + O-Acetyl-L-homoserine (R01776, EC 2.3.1.31). Catalysed by homoserine O-acetyltransferase/O-succinyltransferase: CGLAR1_03715.
  Quinate <=> 3-Dehydroquinate. Quinate + NAD+ <=> 3-Dehydroquinate + NADH + H+ (R01872, EC 1.1.1.24). Catalysed by quinate/shikimate dehydrogenase (NAD+): CGLAR1_02535.
  O-Acetyl-L-homoserine <=> L-Homocysteine. O-Acetyl-L-homoserine + Thiosulfate + Thioredoxin + H+ <=> L-Homocysteine + Sulfite + Thioredoxin disulfide + Acetate (R02026). Catalysed by cystathionine gamma-synthase: CGLAR1_11570, CGLAR1_13360; O-acetylhomoserine (thiol)-lyase: CGLAR1_03720.
  Imidazole-4-acetaldehyde <=> Imidazole-4-acetate. Imidazole-4-acetaldehyde + NAD+ + H2O <=> Imidazole-4-acetate + NADH + H+ (R04065, EC 1.2.1.3). Catalysed by aldehyde dehydrogenase (NAD+): CGLAR1_03210, CGLAR1_12810.
  Nicotinamide-beta-riboside <=> Nicotinamide D-ribonucleotide. Nicotinamide D-ribonucleotide + H2O <=> Nicotinamide-beta-riboside + Orthophosphate (R02323, EC 3.1.3.5). Catalysed by 5'-nucleotidase: CGLAR1_00125, CGLAR1_02020; 5'-nucleotidase: CGLAR1_10595.
  Nicotinamide D-ribonucleotide <=> NAD+. NAD+ + H2O <=> AMP + Nicotinamide D-ribonucleotide (R00103, EC 3.6.1.22). Catalysed by NAD+ diphosphatase: CGLAR1_04320.
  Nicotinamide D-ribonucleotide <=> NAD+. ATP + Nicotinamide D-ribonucleotide <=> Diphosphate + NAD+ (R00137, EC 2.7.7.18). Catalysed by nicotinate-nucleotide adenylyltransferase: CGLAR1_11115.
  Nicotinamide D-ribonucleotide <=> Nicotinate D-ribonucleotide. Nicotinamide D-ribonucleotide + H2O <=> Nicotinate D-ribonucleotide + Ammonia (R02322, EC 3.5.1.42). Catalysed by nicotinamide-nucleotide amidase: CGLAR1_09110.
  Deoxyuridine <=> dUMP. dUMP + H2O <=> Deoxyuridine + Orthophosphate (R02102, EC 3.1.3.5). Catalysed by 5'-nucleotidase: CGLAR1_00125, CGLAR1_02020; 5'-nucleotidase: CGLAR1_10595.
  beta-D-Fructose 6-phosphate <=> alpha-D-Glucose 6-phosphate. alpha-D-Glucose 6-phosphate <=> beta-D-Fructose 6-phosphate (R02740, EC 5.3.1.9). Catalysed by glucose-6-phosphate isomerase: CGLAR1_04680.
  2-Deoxy-D-ribose 5-phosphate <=> D-Glyceraldehyde 3-phosphate. 2-Deoxy-D-ribose 5-phosphate <=> D-Glyceraldehyde 3-phosphate + Acetaldehyde (R01066, EC 4.1.2.4). Catalysed by deoxyribose-phosphate aldolase: CGLAR1_02335.
  2-Deoxy-D-ribose 5-phosphate <=> Deoxyribose. 2-Deoxy-D-ribose 5-phosphate + ADP <=> Deoxyribose + ATP (R02750, EC 2.7.1.15). Catalysed by ribokinase: CGLAR1_07220, CGLAR1_10975.
  3-Oxoacyl-[acyl-carrier protein] <=> (3R)-3-Hydroxyacyl-[acyl-carrier protein]. (3R)-3-Hydroxyacyl-[acyl-carrier protein] + NADP+ <=> 3-Oxoacyl-[acyl-carrier protein] + NADPH + H+ (R02767, EC 1.1.1.100). Catalysed by 3-oxoacyl-[acyl-carrier protein] reductase: fabG.
  UDP-N-acetylmuramoyl-L-alanine <=> UDP-N-acetylmuramoyl-L-alanyl-D-glutamate. ATP + UDP-N-acetylmuramoyl-L-alanine + D-Glutamate <=> ADP + Orthophosphate + UDP-N-acetylmuramoyl-L-alanyl-D-glutamate (R02783, EC 6.3.2.9). Catalysed by UDP-N-acetylmuramoylalanine--D-glutamate ligase: murD (CGLAR1_10100).
  UDP-N-acetylmuramoyl-L-alanyl-gamma-D-glutamyl-L-lysine <=> UDPMurNAc(oyl-L-Ala-D-gamma-Glu-L-Lys-D-Ala-D-Ala). ATP + UDP-N-acetylmuramoyl-L-alanyl-gamma-D-glutamyl-L-lysine + D-Alanyl-D-alanine <=> ADP + Orthophosphate + UDPMurNAc(oyl-L-Ala-D-gamma-Glu-L-Lys-D-Ala-D-Ala) (R04573, EC 6.3.2.10). Catalysed by UDP-N-acetylmuramoyl-tripeptide--D-alanyl-D-alanine ligase: CGLAR1_10110.
  UDPMurNAc(oyl-L-Ala-D-gamma-Glu-L-Lys-D-Ala-D-Ala) <=> MurAc(oyl-L-Ala-D-gamma-Glu-L-Lys-D-Ala-D-Ala)-diphospho-undecaprenol. UDPMurNAc(oyl-L-Ala-D-gamma-Glu-L-Lys-D-Ala-D-Ala) + di-trans,poly-cis-Undecaprenyl phosphate <=> UMP + MurAc(oyl-L-Ala-D-gamma-Glu-L-Lys-D-Ala-D-Ala)-diphospho-undecaprenol (R05629, EC 2.7.8.13). Catalysed by phospho-N-acetylmuramoyl-pentapeptide-transferase: CGLAR1_10105.
  MurAc(oyl-L-Ala-D-gamma-Glu-L-Lys-D-Ala-D-Ala)-diphospho-undecaprenol <=> Undecaprenyl-diphospho-N-acetylmuramoyl-(N-acetylglucosamine)-L-alanyl-gamma-D-glutamyl-L-lysyl-D-alanyl-D-alanine. MurAc(oyl-L-Ala-D-gamma-Glu-L-Lys-D-Ala-D-Ala)-diphospho-undecaprenol + UDP-N-acetyl-alpha-D-glucosamine <=> Undecaprenyl-diphospho-N-acetylmuramoyl-(N-acetylglucosamine)-L-alanyl-gamma-D-glutamyl-L-lysyl-D-alanyl-D-alanine + UDP (R05662, EC 2.4.1.227). Catalysed by UDP-N-acetylglucosamine--N-acetylmuramyl-(pentapeptide) pyrophosphoryl-undecaprenol N-acetylglucosamine transferase: CGLAR1_10090.
  Undecaprenyl-diphospho-N-acetylmuramoyl-(N-acetylglucosamine)-L-alanyl-gamma-D-glutamyl-L-lysyl-D-alanyl-D-alanine <=> Undecaprenyl-diphospho-N-acetylmuramoyl-(N-acetylglucosamine)-L-alanyl-D-isoglutaminyl-L-lysyl-D-alanyl-D-alanine. ATP + Undecaprenyl-diphospho-N-acetylmuramoyl-(N-acetylglucosamine)-L-alanyl-gamma-D-glutamyl-L-lysyl-D-alanyl-D-alanine + Ammonia <=> ADP + Orthophosphate + Undecaprenyl-diphospho-N-acetylmuramoyl-(N-acetylglucosamine)-L-alanyl-D-isoglutaminyl-L-lysyl-D-alanyl-D-alanine (R05030, EC 6.3.5.13). Catalysed by lipid II isoglutaminyl synthase (glutamine-hydrolysing): CGLAR1_01520; lipid II isoglutaminyl synthase (glutamine-hydrolysing): CGLAR1_01525.
  XTP <=> Xanthosine 5'-phosphate. XTP + H2O <=> Xanthosine 5'-phosphate + Diphosphate (R02720, EC 3.6.1.66). Catalysed by XTP/dITP diphosphohydrolase: CGLAR1_11895.
  Pantetheine <=> Pantetheine 4'-phosphate. ATP + Pantetheine <=> ADP + Pantetheine 4'-phosphate (R02971, EC 2.7.1.33). Catalysed by type I pantothenate kinase: CGLAR1_05350.
  3-Mercaptolactate <=> Mercaptopyruvate. 3-Mercaptolactate + NAD+ <=> Mercaptopyruvate + NADH + H+ (R03104, EC 1.1.1.27). Catalysed by L-lactate dehydrogenase: ldh.
  UDP-N-acetylmuramoyl-L-alanine <=> UDP-N-acetylmuramate. ATP + UDP-N-acetylmuramate + L-Alanine <=> ADP + Orthophosphate + UDP-N-acetylmuramoyl-L-alanine (R03193, EC 6.3.2.8). Catalysed by UDP-N-acetylmuramate--alanine ligase: CGLAR1_10085.
  O-Acetyl-L-homoserine <=> L-Cystathionine. O-Acetyl-L-homoserine + L-Cysteine <=> L-Cystathionine + Acetate (R03217, EC 2.5.1.48). Catalysed by cystathionine gamma-synthase: CGLAR1_11570, CGLAR1_13360.
  4-Trimethylammoniobutanal <=> 4-Trimethylammoniobutanoate. 4-Trimethylammoniobutanal + NAD+ + H2O <=> 4-Trimethylammoniobutanoate + NADH + H+ (R03283, EC 1.2.1.3). Catalysed by aldehyde dehydrogenase (NAD+): CGLAR1_03210, CGLAR1_12810.
  2-Carboxy-2,5-dihydro-5-oxofuran-2-acetate <=> 3-Carboxy-cis,cis-muconate (R03307, EC 5.5.1.2). Catalysed by 3-carboxy-cis,cis-muconate cycloisomerase: CGLAR1_09510, CGLAR1_11325.
  3-Carboxy-cis,cis-muconate <=> 3,4-Dihydroxybenzoate. 3,4-Dihydroxybenzoate + Oxygen <=> 3-Carboxy-cis,cis-muconate (R01631, EC 1.13.11.3). Catalysed by protocatechuate 3,4-dioxygenase, alpha subunit: CGLAR1_11330; protocatechuate 3,4-dioxygenase, beta subunit: CGLAR1_11335.
  2-Carboxy-2,5-dihydro-5-oxofuran-2-acetate <=> 2-Oxo-2,3-dihydrofuran-5-acetate. 2-Carboxy-2,5-dihydro-5-oxofuran-2-acetate <=> 2-Oxo-2,3-dihydrofuran-5-acetate + CO2 (R03470, EC 4.1.1.44). Catalysed by 4-carboxymuconolactone decarboxylase: CGLAR1_05610, CGLAR1_11320.
  Carbamate <=> Carbamoyl phosphate. ATP + Carbamate <=> ADP + Carbamoyl phosphate (R01395, EC 6.3.5.5). Catalysed by carbamoyl-phosphate synthase large subunit: carB; carbamoyl-phosphate synthase small subunit: CGLAR1_08420.
  D-Allose 6-phosphate <=> D-Allulose 6-phosphate (R09030, EC 5.3.1.6). Catalysed by ribose 5-phosphate isomerase B: CGLAR1_11460.
  L-Selenocysteine <=> L-Alanine + Hydrogen selenide. L-Selenocysteine + Reduced acceptor <=> Hydrogen selenide + L-Alanine + Acceptor (R03599, EC 4.4.1.16). Catalysed by cysteine desulfurase / selenocysteine lyase: CGLAR1_08190.
  Phylloquinone <=> Phylloquinol. Phylloquinone + NADH + H+ <=> Phylloquinol + NAD+ (R03816, EC 1.6.5.2). Catalysed by NAD(P)H dehydrogenase (quinone): CGLAR1_07250.
  Glutaminyl-tRNA <=> L-Glutamyl-tRNA(Gln). Glutaminyl-tRNA + L-Glutamate + Orthophosphate + ADP <=> L-Glutamyl-tRNA(Gln) + L-Glutamine + ATP + H2O (R03905, EC 6.3.5.7). Catalysed by aspartyl-tRNA(Asn)/glutamyl-tRNA(Gln) amidotransferase subunit A: CGLAR1_06600; aspartyl-tRNA(Asn)/glutamyl-tRNA(Gln) amidotransferase subunit B: CGLAR1_06660; aspartyl-tRNA(Asn)/glutamyl-tRNA(Gln) amidotransferase subunit C: CGLAR1_06595.
  GM3 <=> Lactosylceramide. Lactosylceramide + N-Acetylneuraminate <=> GM3 + H2O (R03491, EC 3.2.1.18). Catalysed by sialidase-1: CGLAR1_08165.
  Phenylpropanoate <=> cis-3-(Carboxy-ethyl)-3,5-cyclo-hexadiene-1,2-diol. Phenylpropanoate + Oxygen + NADH + H+ <=> cis-3-(Carboxy-ethyl)-3,5-cyclo-hexadiene-1,2-diol + NAD+ (R06782, EC 1.14.12.19). Catalysed by 3-phenylpropionate/trans-cinnamate dioxygenase ferredoxin reductase component: CGLAR1_03220, CGLAR1_13000.
  5-Hydroxyindoleacetaldehyde <=> 5-Hydroxyindoleacetate. 5-Hydroxyindoleacetaldehyde + NAD+ + H2O <=> 5-Hydroxyindoleacetate + H+ + NADH (R04903, EC 1.2.1.3). Catalysed by aldehyde dehydrogenase (NAD+): CGLAR1_03210, CGLAR1_12810.
  L-Selenocysteine <=> L-Selenocystathionine. O-Phosphorylhomoserine + L-Selenocysteine <=> L-Selenocystathionine + Orthophosphate (R04944, EC 2.5.1.48). Catalysed by cystathionine gamma-synthase: CGLAR1_11570, CGLAR1_13360.
  L-Selenocystathionine <=> Selenohomocysteine. L-Selenocystathionine + H2O <=> Selenohomocysteine + Ammonia + Pyruvate (R04941, EC 4.4.1.13). Catalysed by cysteine-S-conjugate beta-lyase: CGLAR1_10895.
  Selenohomocysteine <=> L-Selenomethionine. Selenohomocysteine + 5-Methyltetrahydropteroyltri-L-glutamate <=> L-Selenomethionine + Tetrahydropteroyltri-L-glutamate (R09365, EC 2.1.1.13, 2.1.1.14). Catalysed by 5-methyltetrahydrofolate--homocysteine methyltransferase: CGLAR1_07940; 5-methyltetrahydropteroyltriglutamate--homocysteine methyltransferase: CGLAR1_06060, CGLAR1_09970.
  L-Selenomethionine <=> Selenomethionyl-tRNA(Met). ATP + L-Selenomethionine + tRNA(Met) <=> AMP + Diphosphate + Selenomethionyl-tRNA(Met) (R04773, EC 6.1.1.10). Catalysed by methionyl-tRNA synthetase: CGLAR1_04880.
  L-Selenocysteine <=> L-Selenocystathionine. O-Succinyl-L-homoserine + L-Selenocysteine <=> L-Selenocystathionine + Succinate (R04946, EC 2.5.1.48). Catalysed by cystathionine gamma-synthase: CGLAR1_11570, CGLAR1_13360.
  trans-3-Chloroacrylic acid <=> trans-3-Chloroallyl aldehyde. trans-3-Chloroallyl aldehyde + H2O <=> trans-3-Chloroacrylic acid + 2 H+ (R05237, EC 1.2.1.3). Catalysed by aldehyde dehydrogenase (NAD+): CGLAR1_03210, CGLAR1_12810.
  trans-3-Chloroallyl aldehyde <=> trans-3-Chloro-2-propene-1-ol. trans-3-Chloro-2-propene-1-ol + NAD+ <=> trans-3-Chloroallyl aldehyde + NADH + H+ (R05233, EC 1.1.1.1). Catalysed by alcohol dehydrogenase, propanol-preferring: CGLAR1_13450.
  cis-3-Chloroacrylic acid <=> cis-3-Chloroallyl aldehyde. cis-3-Chloroallyl aldehyde + H2O <=> cis-3-Chloroacrylic acid + 2 H+ (R05238, EC 1.2.1.3). Catalysed by aldehyde dehydrogenase (NAD+): CGLAR1_03210, CGLAR1_12810.
  cis-3-Chloroallyl aldehyde <=> cis-3-Chloro-2-propene-1-ol. cis-3-Chloro-2-propene-1-ol + NAD+ <=> cis-3-Chloroallyl aldehyde + NADH + H+ (R05234, EC 1.1.1.1). Catalysed by alcohol dehydrogenase, propanol-preferring: CGLAR1_13450.
  Chloroacetic acid <=> Chloroacetaldehyde. Chloroacetaldehyde + NAD+ + H2O <=> Chloroacetic acid + NADH + H+ (R05286, EC 1.2.1.3). Catalysed by aldehyde dehydrogenase (NAD+): CGLAR1_03210, CGLAR1_12810.
  2-Chloromaleylacetate <=> 2-Maleylacetate. 2-Chloromaleylacetate + NADH <=> 2-Maleylacetate + NAD+ + Cl- (R05355, EC 1.3.1.32). Catalysed by maleylacetate reductase: CGLAR1_14660.
  4-Chlorocatechol <=> 5-Chloro-2-hydroxymuconic semialdehyde. 4-Chlorocatechol + Oxygen <=> 5-Chloro-2-hydroxymuconic semialdehyde (R05406, EC 1.13.11.2). Catalysed by catechol 2,3-dioxygenase: CGLAR1_09700.
  (R)-Lipoate <=> Lipoyl-AMP. ATP + (R)-Lipoate <=> Diphosphate + Lipoyl-AMP (R07770, EC 6.3.1.20). Catalysed by lipoate---protein ligase: CGLAR1_05735.
  2-Fluorobenzoate <=> 2-Fluorocyclohexadiene-cis,cis-1,2-diol-1-carboxylate. 2-Fluorobenzoate + NADH + H+ + Oxygen <=> 2-Fluorocyclohexadiene-cis,cis-1,2-diol-1-carboxylate + NAD+ (R08100, EC 1.14.12.10). Catalysed by benzoate/toluate 1,2-dioxygenase subunit alpha: CGLAR1_11360; benzoate/toluate 1,2-dioxygenase subunit beta: CGLAR1_11365.
  3-Fluorobenzoate <=> 5-Fluorocyclohexadiene-cis,cis-1,2-diol-1-carboxylate. 3-Fluorobenzoate + NADH + H+ + Oxygen <=> 5-Fluorocyclohexadiene-cis,cis-1,2-diol-1-carboxylate + NAD+ (R08109, EC 1.14.12.10). Catalysed by benzoate/toluate 1,2-dioxygenase subunit alpha: CGLAR1_11360; benzoate/toluate 1,2-dioxygenase subunit beta: CGLAR1_11365.
  5-Fluorocyclohexadiene-cis,cis-1,2-diol-1-carboxylate <=> 4-Fluorocatechol. 5-Fluorocyclohexadiene-cis,cis-1,2-diol-1-carboxylate + NAD+ <=> 4-Fluorocatechol + NADH + CO2 + H+ (R08112, EC 1.3.1.25). Catalysed by dihydroxycyclohexadiene carboxylate dehydrogenase: benD.
  4-Fluorocatechol <=> 3-Fluoro-cis,cis-muconate. 4-Fluorocatechol + Oxygen <=> 3-Fluoro-cis,cis-muconate (R08115, EC 1.13.11.1). Catalysed by catechol 1,2-dioxygenase: CGLAR1_11355.
  3-Fluoro-cis,cis-muconate <=> 4-Fluoromuconolactone (R08116, EC 5.5.1.1). Catalysed by muconate cycloisomerase: CGLAR1_11350.
  4-Fluorobenzoate <=> 4-Fluorocyclohexadiene-cis,cis-1,2-diol-1-carboxylate. 4-Fluorobenzoate + NADH + H+ + Oxygen <=> 4-Fluorocyclohexadiene-cis,cis-1,2-diol-1-carboxylate + NAD+ (R08110, EC 1.14.12.10). Catalysed by benzoate/toluate 1,2-dioxygenase subunit alpha: CGLAR1_11360; benzoate/toluate 1,2-dioxygenase subunit beta: CGLAR1_11365.
  4-Fluorocyclohexadiene-cis,cis-1,2-diol-1-carboxylate <=> 4-Fluorocatechol. 4-Fluorocyclohexadiene-cis,cis-1,2-diol-1-carboxylate + NAD+ <=> 4-Fluorocatechol + NADH + CO2 + H+ (R08113, EC 1.3.1.25). Catalysed by dihydroxycyclohexadiene carboxylate dehydrogenase: benD.
  1D-chiro-Inositol <=> 1-Keto-D-chiro-inositol. 1D-chiro-Inositol + NAD+ <=> 1-Keto-D-chiro-inositol + NADH + H+ (R09951, EC 1.1.1.369). Catalysed by myo-inositol 2-dehydrogenase / D-chiro-inositol 1-dehydrogenase: CGLAR1_01115, CGLAR1_09870, CGLAR1_14685, CGLAR1_14690.
  (S)-2-Aminobutanoate <=> 2-Oxobutanoate. (S)-2-Aminobutanoate + 2-Oxoglutarate <=> 2-Oxobutanoate + L-Glutamate (R10991, EC 2.6.1.42). Catalysed by branched-chain amino acid aminotransferase: CGLAR1_10325.
  (R)-Lipoate <=> Enzyme N6-(lipoyl)lysine. ATP + (R)-Lipoate + [Lipoyl-carrier protein]-L-lysine <=> Protein N6-(lipoyl)lysine + AMP + Diphosphate (R11143, EC 6.3.1.20). Catalysed by lipoate---protein ligase: CGLAR1_05735.
  (R)-Lipoate <=> Lipoylprotein. ATP + (R)-Lipoate + Glycine cleavage system H <=> Lipoylprotein + AMP + Diphosphate (R12433, EC 6.3.1.20). Catalysed by lipoate---protein ligase: CGLAR1_05735.
  Dihydrolipoate <=> Dihydrolipoyl-AMP. ATP + Dihydrolipoate <=> Dihydrolipoyl-AMP + Diphosphate (R12434). Catalysed by lipoate---protein ligase: CGLAR1_05735.

[Other genes on the map]
  CGLAR1_06420: ATP synthase F0F1 subunit alpha [K02111; EC 7.1.2.2, 7.2.2.1]
  CGLAR1_06430: ATP F0F1 synthase subunit beta [K02112; EC 7.1.2.2, 7.2.2.1]
  CGLAR1_06415: ATP F0F1 synthase subunit delta [K02113]
  CGLAR1_06425: ATP synthase F0F1 subunit gamma [K02115]
  CGLAR1_11980: cytochrome C oxidase subunit I [K02274; EC 7.1.1.9]
  CGLAR1_10285: cytochrome B [K02275; EC 7.1.1.9]
  CGLAR1_10270: cytochrome B [K02276; EC 7.1.1.9]
  CGLAR1_12695: glucosamine-6-phosphate deaminase [K02564; EC 3.5.99.6]
  CGLAR1_10120: cell division protein FtsI [K03587; EC 3.4.16.4]
  CGLAR1_11260: Rieske (2Fe-2S) protein [K03862; EC 1.14.13.82]
  CGLAR1_11265: flavodoxin [K03863]
  CGLAR1_07725: NADH dehydrogenase [K03885; EC 1.6.5.9]
  CGLAR1_10265: cytochrome C [K03889; EC 7.1.1.8]
  CGLAR1_10260: menaquinol-cytochrome C reductase [K03890; EC 7.1.1.8]
  CGLAR1_10255: menaquinol-cytochrome C reductase [K03891; EC 7.1.1.8]
  CGLAR1_00255: penicillin-binding protein [K05364]
  CGLAR1_03850: D-alanyl-D-alanine carboxypeptidase [K07258; EC 3.4.16.4]
  CGLAR1_12955: D-alanyl-D-alanine carboxypeptidase [K07259; EC 3.4.16.4, 3.4.21.-]
  CGLAR1_01235: membrane protein [K13686; EC 2.4.2.46]
  CGLAR1_10280: cytochrome C oxidase [K27109; EC 7.1.1.9]

[Modules complete in this genome]
  Lysine biosynthesis, DAP dehydrogenase pathway, aspartate => lysine (M00526)
  Valine/isoleucine biosynthesis, pyruvate => valine / 2-oxobutanoate => isoleucine (M00019)
  Serine biosynthesis, glycerate-3P => serine (M00020)
  Cysteine biosynthesis, serine => cysteine (M00021)
  Shikimate pathway, phosphoenolpyruvate + erythrose-4P => chorismate (M00022)
  Tryptophan biosynthesis, chorismate => tryptophan (M00023)
  Tetrahydrofolate biosynthesis, GTP => THF (M00126)
  C10-C20 isoprenoid biosynthesis, bacteria (M00364)
  C10-C20 isoprenoid biosynthesis, archaea (M00365)
  Histidine biosynthesis, PRPP => histidine (M00026)
  Ornithine biosynthesis, glutamate => ornithine (M00028)
  De novo purine biosynthesis, PRPP + glutamine => IMP (M00048)
  Adenine ribonucleotide biosynthesis, IMP => ADP,ATP (M00049)
  Guanine ribonucleotide biosynthesis, IMP => GDP,GTP (M00050)
  Pyrimidine ribonucleotide biosynthesis, UMP => UDP/UTP,CDP/CTP (M00052)
  Deoxyribonucleotide biosynthesis, ADP/GDP/CDP/UDP => dATP/dGTP/dCTP/dUTP (M00053)
  beta-Oxidation, acyl-CoA synthesis (M00086)
  Citrate cycle, first carbon oxidation, oxaloacetate => 2-oxoglutarate (M00010)
  Citrate cycle, second carbon oxidation, 2-oxoglutarate => oxaloacetate (M00011)
  Glyoxylate cycle (M00012)
  Glycolysis, core module involving three-carbon compounds (M00002)
  Gluconeogenesis, oxaloacetate => fructose-6P (M00003)
  Pentose phosphate pathway (Pentose phosphate cycle) (M00004)
  PRPP biosynthesis, ribose-5P => PRPP (M00005)
  Pentose phosphate pathway, oxidative phase, glucose-6P => ribulose-5P (M00006)
  Glycolysis (Embden-Meyerhof pathway), glucose => pyruvate (M00001)
  Pantothenate biosynthesis, valine/L-aspartate => pantothenate (M00119)
  Pentose phosphate pathway, non-oxidative phase, fructose-6P => ribose-5P (M00007)
  Citrate cycle (TCA cycle, Krebs cycle) (M00009)
  Proline biosynthesis, glutamate => proline (M00015)
  Lysine biosynthesis, succinyl-DAP pathway, aspartate => lysine (M00016)
  Methionine biosynthesis, aspartate => homoserine => methionine (M00017)
  Threonine biosynthesis, aspartate => homoserine => threonine (M00018)
  Coenzyme A biosynthesis, pantothenate => CoA (M00120)
  C5 isoprenoid biosynthesis, non-mevalonate pathway (M00096)
  Propanoyl-CoA metabolism, propanoyl-CoA => succinyl-CoA (M00741)
  Cytochrome bc1 complex respiratory unit (M00151)
  Cytochrome c oxidase, prokaryotes (M00155)
  UDP-Glc biosynthesis, Glc => UDP-Glc (M00549)
  Benzoate degradation, benzoate => catechol / methylbenzoate => methylcatechol (M00551)
  Catechol ortho-cleavage, catechol => 3-oxoadipate (M00568)
  Isoleucine biosynthesis, threonine => 2-oxobutanoate => isoleucine (M00570)
  F-type ATPase, prokaryotes and chloroplasts (M00157)
  Phosphate acetyltransferase-acetate kinase pathway, acetyl-CoA => acetate (M00579)
  Leucine biosynthesis, 2-oxoisovalerate => 2-oxoisocaproate (M00432)
  Fatty acid biosynthesis, elongation (M00083)
  CAM (Crassulacean acid metabolism), dark (M00168)
  Pyruvate oxidation, pyruvate => acetyl-CoA (M00307)
  Arginine biosynthesis, ornithine => arginine (M00844)
  dTDP-L-Rha biosynthesis, Glc-1P => dTDP-L-Rha (M00793)
  Lipoic acid biosynthesis, plants and bacteria, octanoyl-ACP => dihydrolipoyl-E2/H (M00881)
  Pyrimidine deoxyribonucleotide biosynthesis, UDP => dTTP (M00938)
  Proline degradation, proline => glutamate (M00970)
  Heme biosynthesis, bacteria, glutamyl-tRNA => coproporphyrin III => heme (M00926)
  UDP-GlcNAc biosynthesis, prokaryotes, Fru-6P => UDP-GlcNAc (M00909)
  Pyridoxal phosphate biosynthesis, R5P + glyceraldehyde-3P + glutamine => pyridoxal-P (M00916)
  Thiamine salvage pathway, HMP/HET => TMP (M00899)
  UDP-MurNAc biosynthesis, Fru-6P => UDP-MurNAc (M00995)
  Galactofuranan biosynthesis, decaprenyl phosphate + UDP-GlcNAc (+ dTDP-Rha/UDP-Galf) => GL-5 (M00888)
  Mycolic acid biosynthesis, meromycolic acid + alpha-carboxyacyl-CoA + trehalose => TMM => TDM/mAGP/GMM (M00887)
  UDP-Galf biosynthesis, UDP-Glc => UDP-Galf (M01004)
  Methylcitrate cycle (M00982)
  GDP-Man biosynthesis, Fru-6P => GDP-Man (M01000)
